One subsystem of SRR9275558.asm1 (Gibbons-Lab/2021_microbiome_course_data), a genome-scale metabolic model of an organism or community that the file does not name: 18 reactions.
The model file names no subsystems; reactions are grouped by the subsystem or pathway that their identifiers have in BiGG, VMH, KEGG or MetaCyc, so a group may be only a fragment of its pathway.

- 2,5-diketo-D-gluconate [extracellular space] <=> 2,5-diketo-D-gluconate [periplasm]. 2 5 diketo D gluconate transport via diffusion  extracellular to periplasm, no gene assigned.
- 2-Dehydro-D-gluconate [extracellular space] <=> 2-Dehydro-D-gluconate [periplasm]. Ketogluconate transport via diffusion  extracellular to periplasm, no gene assigned. MetaNetX MNXR94791.
- 4-Hydroxybenzoate [extracellular space] <=> 4-Hydroxybenzoate [periplasm]. 4-Hydroxybenzoate transport (extracellular), no gene assigned. MetaNetX MNXR95013.
- Beta Alaninamide [extracellular space] <=> Beta Alaninamide [periplasm]. Beta Alaninamide transport via diffusion  extracellular to periplasm, no gene assigned.
- Benzyl alcohol [periplasm] <=> Benzyl alcohol [extracellular space]. Benzyl alcohol transport via diffusion (extraorganism to periplasm), no gene assigned. MetaNetX MNXR96361.
- Carbon monoxide [extracellular space] <=> Carbon monoxide [periplasm]. Co transport via diffusion (extracellular to periplasm), spontaneous (no gene). MetaNetX MNXR96863.
- Creatine cytosol [extracellular space] <=> Creatine cytosol [periplasm]. Creatine transport via diffusion  extracellular to periplasm, no gene assigned.
- Creatinine [extracellular space] <=> Creatinine [periplasm]. Creatinine transport via diffusion  extracellular to periplasm, no gene assigned.
- Fe(III)dicitrate [extracellular space] + H+ [periplasm] => Fe(III)dicitrate [periplasm] + H+ [cytosol]. Ferric-dicitrate transport via ton system (extracellular), no gene assigned. MetaNetX MNXR99509.
- Fe-enterobactin [extracellular space] + H+ [periplasm] => Fe-enterobactin [periplasm] + H+ [cytosol]. Fe-enterobactin transport via ton system (extracellular), no gene assigned. MetaNetX MNXR99549.
- Bicarbonate [extracellular space] <=> Bicarbonate [periplasm]. Bicarbonate transport via diffusion (extracellular to periplasm), no gene assigned. Rhea 28695, 28696; MetaNetX MNXR100484.
- Indole 3 acetate [periplasm] <=> Indole 3 acetate [extracellular space]. Indole 3 acetate transport  exterior, no gene assigned.
- Maltohexaose [extracellular space] => Maltohexaose [periplasm]. Maltohexaose transport via diffusion (extracellular to periplasm) irreversible, no gene assigned. MetaNetX MNXR101354.
- Maltose [extracellular space] => Maltose [periplasm]. MaltoseMaltotriose transport via diffusion (extracellular to periplasm) irreversible, no gene assigned. Rhea 33171, 33172; MetaNetX MNXR101364.
- Phenylethyl alcohol [extracellular space] <=> Phenylethyl alcohol [periplasm]. Phenylethanol transport difusion, no gene assigned.
- 3 hydroxy 5Z 8Z tetradecedienic acid [periplasm] <=> 3 hydroxy 5Z 8Z tetradecedienic acid [extracellular space]. R 3 Hydroxy acid transport diffusion C142  extracellularperiplasm, no gene assigned.
- H+ [periplasm] + Salmochelin-S4-Fe-III [extracellular space] => H+ [cytosol] + Salmochelin-S4-Fe-III [periplasm]. Salmochelin S4 Fe III transport via ton system extracellular, no gene assigned. MetaNetX MNXR104258.
- 2 4 6 Trinitrotoluene [extracellular space] => 2 4 6 Trinitrotoluene [periplasm]. Trinitrotoluene transport via diffusion  extracellular to periplasm  irreversible, no gene assigned.

Subsystem: Transport, Outer Membrane